One subsystem of (lab-llac1363)-(Lactococcus_lactis_MG1363).seqplus (SystemsBioinformatics/cbmpy-metadraft), a genome-scale metabolic model of an organism or community that the file does not name: 3 reactions and 1 gene.

- UDPglucose + 0.01 1 2 diacylglycerol lactis specific -> UDP + H + 0.01 monoglucosyl 1 2 diacylglycerol in the cytosol. UDP glucosyltransferase monoacylglycerol, encoded by LLMG_RS04660.
- UDPglucose + 0.01 monoglucosyl 1 2 diacylglycerol -> UDP + 0.01 diglucosyl 1 2 diacylglycerol + H in the cytosol. UDP glucosyltransferase diacylglycerol, encoded by LLMG_RS04660.
- UDP N acetyl D glucosamine + Undecaprenyl diphospho N acetylmuramoyl L alanyl D glutamyl L lysyl D alanyl D alanine -> UDP + H + Undecaprenyl diphospho N acetylmuramoyl N acetylglucosamine L alanyl D glutamyl L lysyl D alanyl D alanine in the cytosol. UDP N acetylglucosamine N acetylmuramyl pentapeptide pyrophosphoryl undecaprenol N acetylglucosamine transferase (EC 2.4.1.227), encoded by LLMG_RS04660.

Subsystem: GENE ASSOCIATION: llmg 0913PROTEIN CLASS: PROTEIN ASSOCIATION: MurG